AGORA 1.03 Lactobacillus jensenii 1153: genome-scale metabolic model of Lactobacillus jensenii 1153
AGORA reconstructs the metabolism of human gut microbes semi-automatically (Magnusdottir et al. 2017, PMID 27893703).

The model has 898 reactions, 850 metabolites and 460 genes. Metabolites by compartment: cytosol 728, extracellular space 122.

Subsystems (reactions, genes):
- Transport, extracellular: 133, 88
- Exchange/demand reaction: 132, 102
- Glycerophospholipid metabolism: 100, 13
- Fatty acid synthesis: 76, 2
- Cell wall biosynthesis: 70, 25
- Nucleotide interconversion: 60, 29
- Glycolysis/gluconeogenesis: 28, 32
- Pentose phosphate pathway: 20, 18
- Peptide metabolism: 18, 2
- Pyruvate metabolism: 14, 14
- Starch and sucrose metabolism: 14, 7
- Vitamin B2 metabolism: 13, 12
- Folate metabolism: 12, 8
- Fructose and mannose metabolism: 11, 11
- Aminosugar metabolism: 10, 10
- Citric acid cycle: 10, 12
- NAD metabolism: 10, 7
- Arginine and proline metabolism: 9, 10
- CoA synthesis: 8, 7
- Methionine and cysteine metabolism: 8, 6
- Reactions with no subsystem: 8, 13
- Fatty acid oxidation: 7, 1
- Pyrimidine synthesis: 7, 9
- Pentose and glucuronate interconversions: 6, 6
- Vitamin B12 metabolism: 6, 1
- Squalene and cholesterol synthesis: 6, 7
- Valine, leucine, and isoleucine metabolism: 6, 2
- Thiamine metabolism: 6, 6
- Galactose metabolism: 5, 8
- Alanine and aspartate metabolism: 5, 4
- Pyrimidine catabolism: 5, 5
- Terpenoid backbone biosynthesis: 5, 3
- Glyoxylate and dicarboxylate metabolism: 5, 3
- Urea cycle: 4, 4
- Purine catabolism: 4, 6
- Nucleotide salvage pathway: 4, 3
- Cholesterol metabolism: 4, 3
- Propanoate metabolism: 3, 3
- Purine synthesis: 3, 1
- Glycine, serine, alanine, and threonine metabolism: 3, 5
- Phenylalanine metabolism: 3, 3
- Vitamin B6 metabolism: 3, 2
- Butanoate metabolism: 3, 2
- Benzoate degradation: 2, 2
- Tyrosine metabolism: 2, 4
- Tryptophan metabolism: 2, 2
- Glutathione metabolism: 2, 2
- Others: 2, 2
- Lipopolysaccharide biosynthesis: 2, 2
- Glutamate metabolism: 2, 2
- Unassigned: 2, 2
- Plant polysaccharide degradation: 2, 2
- Sulfur metabolism: 2, 4
- Biotin metabolism: 1, 1
- Ubiquinone and other terpenoid-quinone biosynthesis: 1, 1
- tRNA Charging: 1, 1
- Lysine metabolism: 1, 0
- Nitrogen metabolism: 1, 1
- Oxidative phosphorylation: 1, 1
- Miscellaneous: 1, 0
- Vitamin A metabolism: 1, 3
- ROS detoxification: 1, 1
- CoA catabolism: 1, 1
- Bile acid synthesis: 1, 3

Biomass reaction biomass054: 0.0079397 10-Formyltetrahydrofolate + 0.0079397 2-Demethylmenaquinone 8 + 0.0079397 5-Methyltetrahydrofolate + 0.0079397 acyl carrier protein + 0.0018061 Peptidoglycan polymer (n subunits) + 0.0079397 Adenosylcobalamin + 0.0018061 Anteisoheptadecanoyllipoteichoic acid (n=24), linked, unsubstituted + 0.0018061 Anteisoheptadecanoyllipoteichoic acid (n=24), linked, N-acetyl-D-glucosamine + 0.0018061 Anteisoheptadecanoyllipoteichoic acid (n=24), linked, D-alanine substituted + 0.0018061 Anteisoheptadecanoyllipoteichoic acid (n=24), linked, glucose substituted + 0.26756 L-alanine + 0.0079397 S-Adenosyl-L-methionine + 0.1934 L-argininium(1+) + 0.14833 L-asparagine + 0.14833 L-aspartate(1-) + 41.2914 ATP + 0.0079397 calcium(2+) + 0.0079397 Chloride + 0.0085871 cardiolipin (tetraoctadecanoyl, n-C18:0) + 0.0085871 cardiolipin (14-methyl-hexadecanoyl, anteiso-C17) + 0.0085871 cardiolipin (15-methyl-hexadecanoyl, iso-C17) + 0.0079397 Coenzyme A + 0.0079397 Co2+ + 0.026124 CTP + 0.0079397 Cu2+ + 0.056954 L-cysteine + 0.017826 dATP + 0.0090523 dCTP + 0.0090523 dGTP + DNA replication + 0.017826 dTTP + 0.0079397 Flavin adenine dinucleotide oxidized + 0.0079397 Fe2+ + 0.0079397 Fe3+ + 0.26101 L-glutamine + 0.26101 L-glutamate(1-) + 0.40933 Glycine + 0.0018061 glycerol teichoic acid (n=45), linked, unsubstituted + 0.0018061 glycerol teichoic acid (n=45), linked, D-ala substituted + 0.0018061 glycerol teichoic acid (n=45), linked, glucose substituted + 0.0079397 Reduced glutathione + 0.042403 GTP + 41.257 proton + 0.081948 L-histidine + 0.0018061 Isoheptadecanoyllipoteichoic acid (n=24), linked, unsubstituted + 0.0018061 Isoheptadecanoyllipoteichoic acid (n=24), linked, N-acetyl-D-glucosamine + 0.0018061 Isoheptadecanoyllipoteichoic acid (n=24), linked, D-alanine substituted + 0.0018061 Isoheptadecanoyllipoteichoic acid (n=24), linked, glucose substituted + 0.27043 L-isoleucine + 0.0079397 potassium + 0.34746 L-leucine + 0.3237 L-lysinium(1+) + 0.1135 L-methionine + 0.0079397 magnesium + 0.0079397 Mn2+ + 0.0079397 Menaquinone 8 + 0.0079397 Nicotinamide adenine dinucleotide + 0.0079397 Nicotinamide adenine dinucleotide phosphate + 0.0085871 phosphatidylethanolamine (dioctadecanoyl, n-C18:0) + 0.0085871 Phosphatidylethanolamine (14-methyl-hexadecanoyl, anteiso-C17) + 0.0085871 Phosphatidylethanolamine (15-methyl-hexadecanoyl, iso-C17) + 0.0085871 Phosphatidylglycerol (dioctadecanoyl, n-C18:0) + 0.0085871 Phosphatidylglycerol (14-methyl-hexadecanoyl, anteiso-C17) + 0.0085871 Phosphatidylglycerol (15-methyl-hexadecanoyl, iso-C17) + 0.17619 L-phenylalanine + 0.0079397 Protoheme + 0.16103 L-proline + Protein biosynthesis + 0.0079397 Putrescine + 0.0079397 Pyridoxal 5-phosphate + 0.0079397 Ubiquinone-8 + 0.0079397 Riboflavin + RNA transcription + 0.21675 L-serine + 0.0079397 Siroheme + 0.0079397 sulfate + 0.0079397 Spermidine + 0.0018061 Stearoyllipoteichoic acid (n=24), linked, unsubstituted + 0.0018061 Stearoyllipoteichoic acid (n=24), linked, N-acetyl-D-glucosamine + 0.0018061 Stearoyllipoteichoic acid (n=24), linked, D-alanine substituted + 0.0018061 Stearoyllipoteichoic acid (n=24), linked, glucose substituted + 0.0018061 minor teichoic acid (acetylgalactosamine glucose phosphate, n=30) + 0.0079397 5,6,7,8-Tetrahydrofolate + 0.0079397 Thiamine diphosphate + 0.18684 L-threonine + 0.054496 L-tryptophan + 0.11104 L-tyrosine + 0.0018061 Undecaprenyl diphosphate + 0.028225 UTP + 0.30772 L-valine + 0.0079397 Zinc => 0.0072242 Peptidoglycan polymer (n-1 subunits) + 41.257 ADP + 0.0079397 apoprotein + Produced biomass + 0.0079397 Cobinamide + 0.0079397 5,6-Dimethylbenzimidazole + 45.354 Water + 41.2491 hydrogenphosphate + 0.1849 Diphosphate